Non-homologous end-joining - Pseudomonas sp. NBB
KEGG pathway psnd03450
Organism: Pseudomonas sp. NBB (Prokaryotes > Bacteria > other Gammaproteobacteria > Pseudomonas)
The steps and any description are KEGG's general ones. This genome's genes are matched to them by orthology.
Only part of this genome's gene assignments is listed here.
Class: Genetic Information Processing > Replication and repair

Nonhomologous end joining (NHEJ) eliminates DNA double-strand breaks (DSBs) by direct ligation. NHEJ involves binding of the KU heterodimer to double-stranded DNA ends, recruitment of DNA-PKcs (MRX complex in yeast), processing of ends, and recruitment of the DNA ligase IV (LIG4)-XRCC4 complex, which brings about ligation. A recent study shows that bacteria accomplish NHEJ using just two proteins (Ku and DNA ligase), whereas eukaryotes require many factors. NHEJ repairs DSBs at all stages of the cell cycle, bringing about the ligation of two DNA DSBs without the need for sequence homology, and so is error-prone.

Genes
ligD (NY023_14215): bifunctional non-homologous end joining protein LigD [K01971; EC 6.5.1.1]
